Cardiolipin Biosynthesis CL(a-13:0/a-13:0/i-24:0/i-12:0)[rac] (SMP0408176)

Organism: Mus musculus
Category: Metabolite Pathway / Metabolic

Summary
Cardiolipin (CL) is an important component of the inner mitochondrial membrane where it constitutes about 20% of the total lipid composition. It is essential for the optimal function of numerous enzymes that are involved in mitochondrial energy metabolism (Wikipedia). Cardiolipin biosynthesis occurs mainly in the mitochondria, but there also exists an alternative synthesis route for CDP-diacylglycerol that takes place in the endoplasmic reticulum. This second route may supplement this pathway. All membrane-localized enzymes are coloured dark green in the image. First, dihydroxyacetone phosphate (or glycerone phosphate) from glycolysis is used by the cytosolic enzyme glycerol-3-phosphate dehydrogenase [NAD(+)] to synthesize sn-glycerol 3-phosphate. Second, the mitochondrial outer membrane enzyme glycerol-3-phosphate acyltransferase esterifies an acyl-group to the sn-1 position of sn-glycerol 3-phosphate to form 1-acyl-sn-glycerol 3-phosphate (lysophosphatidic acid or LPA). Third, the enzyme 1-acyl-sn-glycerol-3-phosphate acyltransferase converts LPA into phosphatidic acid (PA or 1,2-diacyl-sn-glycerol 3-phosphate) by esterifying an acyl-group to the sn-2 position of the glycerol backbone. PA is then transferred to the inner mitochondrial membrane to continue cardiolipin synthesis. Fourth, magnesium-dependent phosphatidate cytidylyltransferase catalyzes the conversion of PA into CDP-diacylglycerol. Fifth, CDP-diacylglycerol--glycerol-3-phosphate 3-phosphatidyltransferase synthesizes phosphatidylglycerophosphate (PGP). Sixth, phosphatidylglycerophosphatase and protein-tyrosine phosphatase dephosphorylates PGP to form phosphatidylglycerol (PG). Last, cardiolipin synthase catalyzes the synthesis of cardiolipin by transferring a phosphatidyl group from a second CDP-diacylglycerol to PG. It requires a divalent metal cation cofactor.

References
PMID 3027100, PMID 3755721, PMID 3015943, PMID 1721057, PMID 16682971, PMID 16141072